B_coprocola (behzadk/ParaGEM): Central Metabolism
Organism: an organism or community that the file does not name
3 reactions and 5 genes.
The model file names no subsystems; reactions are grouped by the subsystem or pathway that their identifiers have in BiGG, VMH, KEGG or MetaCyc, so a group may be only a fragment of its pathway.

- Menaquinone 8 [cytosol] + Succinate [cytosol] + 2 H+ [periplasm] => Fumarate [cytosol] + 2 H+ [cytosol] + Menaquinol 8 [cytosol]. Fumarate reductase / succinate dehydrogenase (irreversible) (periplasmic, membrane potential dissipating), encoded by EDV02088_1 and EDV02089_1 and EDV02090_1.
- Butanoyl-CoA <=> Isobutyryl-CoA in the cytosol. Isobutyryl-CoA mutase (EC 5.4.99.13), no gene assigned.
- ATP + Phosphate + Pyruvate => AMP + H+ + Phosphoenolpyruvate + Diphosphate in the cytosol. Pyruvate,phosphate dikinase. (EC 2.7.9.1), encoded by EDU98800_1 or EDV02818_1.

Genes: EDV02088_1, EDV02089_1, EDV02090_1, EDU98800_1, EDV02818_1